One subsystem of 1196180.3 (emmamglass/PATHGENN), a genome-scale metabolic model of Listeria monocytogenes serotype 1/2a str. 02-5993: 10 reactions and 12 genes.
The model file names no subsystems; reactions are grouped by the subsystem or pathway that their identifiers have in BiGG, VMH, KEGG or MetaCyc, so a group may be only a fragment of its pathway.
Gene identifiers with a prefix, such as lmo:lmo1365, appear to be sequence matches in KEGG and can belong to other species.

1. 1-Deoxy-D-Xylulose-5-Phosphate Synthase, EC 2.2.1.7
   Pyruvate + H+ + Glyceraldehyde3-phosphate -> 1-deoxy-D-xylulose5-phosphate + CO2  (cytosol)
   Genes: lmo:lmo1365

2. Thiamin Hydrolase, EC 3.5.99.2
   Toxopyrimidine + 4-Methyl-5--2-hydroxyethyl-thiazole -> H2O + Thiamin  (cytosol)
   Genes: lmn:LM5578_0353

3. Thiamine Pyrophosphokinase, EC 2.7.6.2
   ATP + Thiamin <-> AMP + TPP + H+  (cytosol)
   Genes: lmn:LM5578_2019

4. Thiamin Diphosphate Phosphohydrolase, EC 3.6.1.15
   H2O + TPP <-> Phosphate + H+ + Thiamine phosphate  (cytosol)
   Genes: lmn:LM5578_1471 or psuu:Psuf_007680 or lmo:lmo1819 or ach:Achl_0061

5. Tmp-Ppase, EC 2.5.1.3
   4-Methyl-5--2-phosphoethyl-thiazole + 4-Amino-2-methyl-5-diphosphomethylpyrimidine + H+ <-> Thiamine phosphate + PPi  (cytosol)
   Genes: lmn:LM5578_0356

6. Rxnqt-4191.D, EC 3.1.3.-, 3.1.3.100, 3.1.3.2
   H2O + Thiamine phosphate -> Thiamin + Phosphate + H+  (cytosol)
   Genes: llm:llmg_1854 or lmn:LM5578_1471 or psuu:Psuf_007680 or lmo:lmo1819 or ach:Achl_0061

7. ATP:thiamine phosphotransferase, EC 2.7.1.89
   ADP + Thiamine phosphate -> ATP + Thiamin  (cytosol)
   Genes: mthd:A3224_15630

8. Hydroxyethylthiazole Kinase, EC 2.7.1.50
   ATP + 4-Methyl-5--2-hydroxyethyl-thiazole <-> ADP + H+ + 4-Methyl-5--2-phosphoethyl-thiazole  (cytosol)
   Genes: lmn:LM5578_0354

9. Hydroxymethylpyrimidine Kinase (Phosphorylating), EC 2.7.1.49
   ATP + Toxopyrimidine <-> ADP + H+ + 4-Amino-5-phosphomethyl-2-methylpyrimidine  (cytosol)
   Genes: lmn:LM5578_0355

10. Hydroxymethylpyrimidine Phosphokinase, EC 2.7.4.7
   4-Amino-5-phosphomethyl-2-methylpyrimidine + ATP <-> ADP + 4-Amino-2-methyl-5-diphosphomethylpyrimidine  (cytosol)
   Genes: lmn:LM5578_0355

Genes: lmn:LM5578_0356, llm:llmg_1854, lmn:LM5578_1471, psuu:Psuf_007680, lmo:lmo1819, ach:Achl_0061, lmo:lmo1365, lmn:LM5578_2019, lmn:LM5578_0353, lmn:LM5578_0354, lmn:LM5578_0355, mthd:A3224_15630

Subsystem: Thiamine metabolism